One subsystem of AGORA2 Escherichia coli 95 0941, a genome-scale metabolic model of Escherichia coli 95 0941, version 2.01: 23 reactions and 21 genes.

1. S-Adenosyl-L-methionine:zymosterol C-methyltransferase
   S-Adenosyl-L-methionine + zymosterol ⇌ S-Adenosyl-L-homocysteine + Fecosterol + H+  (cytosol)
   Genes: EC950941_RS0120460 or WP_000816232.1

2. S-Adenosyl-L-methionine: Cycloartenol Methyltransferase
   S-Adenosyl-L-methionine + Cycloartenol ⇌ 24-Methylenecycloartanol + S-Adenosyl-L-homocysteine + H+  (cytosol)
   Genes: WP_000816232.1 or EC950941_RS0120460

3. S-Adenosyl-L-methionine:cytochrome-c-L-lysine N6-methyltransferase
   Protein N6,N6-dimethyl-L-lysine + S-Adenosyl-L-methionine ⇌ Protein N6,N6,N6-trimethyl-L-lysine + S-Adenosyl-L-homocysteine  (cytosol)
   Genes: EC950941_RS0117665

4. S-Adenosyl-L-methionine:calmodulin-L-lysine N6-methyltransferase
   S-Adenosyl-L-methionine + Calmodulin L-lysine ⇌ S-Adenosyl-L-homocysteine + Calmodulin N6-methyl-L-lysine + H+  (cytosol)
   Genes: EC950941_RS0117665

5. S-adenosyl-L-methionine:16-methoxy-2,3-dihydro-3-hydroxytabersonine N-methyltransferase
   16-Methoxy-2,3-dihydro-3-hydroxytabersonine + S-Adenosyl-L-methionine ⇌ S-Adenosyl-L-homocysteine + Deacetoxyvindoline + H+  (cytosol)
   Genes: EC950941_RS0106760 or WP_000805455.1

6. S-Adenosyl-L-methionine:5,7,4-trihydroxyflavone 4-O-methyltransferase
   S-Adenosyl-L-methionine + Apigenin ⇌ Acacetin + S-Adenosyl-L-homocysteine + H+  (cytosol)
   Genes: EC950941_RS0114765 or WP_000098911.1

7. hydroxycinnamoyl-CoA:anthocyanidin 3,5-diglucoside 5-O-glucoside-6-O-hydroxycinnamoyltransferase
   Caffeoyl-CoA + Pelargonidin 3,5-di-beta-D-glucoside ⇌ CoA + H+ + Pelargonidin 3-glucoside 5-caffeoylglucoside  (cytosol)
   Genes: EC950941_RS0102620

8. hydroxycinnamoyl-CoA:anthocyanidin 3,5-diglucoside 5-O-glucoside-6-O-hydroxycinnamoyltransferase
   Caffeoyl-CoA + Delphinidin 3,5-diglucoside ⇌ CoA + Delphinidin 3-glucoside 5-caffoyl-glucoside + H+  (cytosol)
   Genes: EC950941_RS0102620

9. hydroxycinnamoyl-CoA:anthocyanidin 3,5-diglucoside 5-O-glucoside-6-O-hydroxycinnamoyltransferase
   4-coumaroyl-CoA(4-) + Pelargonidin 3,5-di-beta-D-glucoside ⇌ Pelargonidin 3-O-beta-D-glucoside 5-O-(6-coumaroyl-beta-D-glucoside) + CoA  (cytosol)
   Genes: EC950941_RS0102620

10. hydroxycinnamoyl-CoA:anthocyanidin 3,5-diglucoside 5-O-glucoside-6-O-hydroxycinnamoyltransferase
   4-coumaroyl-CoA(4-) + Delphinidin 3,5-diglucoside ⇌ Delphinidin 3-O-beta-D-glucoside 5-O-(6-coumaroyl-beta-D-glucoside) + CoA  (cytosol)
   Genes: EC950941_RS0102620

11. hydroxycinnamoyl-CoA:anthocyanidin 3,5-diglucoside 5-O-glucoside-6-O-hydroxycinnamoyltransferase
   Caffeoyl-CoA + Cyanin ⇌ Cyanidin 3-glucoside 5-caffeoylglucoside + CoA + H+  (cytosol)
   Genes: EC950941_RS0102620

12. hydroxycinnamoyl-CoA:anthocyanidin 3,5-diglucoside 5-O-glucoside-6-O-hydroxycinnamoyltransferase
   4-coumaroyl-CoA(4-) + Cyanin ⇌ Cyanidin 3-O-beta-D-glucoside 5-O-(6-coumaroyl-beta-D-glucoside) + CoA  (cytosol)
   Genes: EC950941_RS0102620

13. Kievitone-hydrate hydro-lyase
   Kievitone hydrate ⇌ H2O + Kievitone  (cytosol)
   Genes: EC950941_RS0112805

14. 4-Methylumbelliferyl-acetate acylhydrolase
   4-Methylumbelliferyl acetate + H2O ⇌ Acetate + H+ + Hymecromone  (cytosol)
   Genes: WP_000801832.1 or EC950941_RS0108780

15. Malonyl-CoA:anthranilate N-malonyltransferase
   anthranilate + Malonyl-CoA ⇌ CoA + N-Malonylanthranilate  (cytosol)
   Genes: WP_001186650.1 or EC950941_RS0106915

16. (R)-mandelate:NAD+ 2-oxidoreductase
   NAD+ + (R)-Mandelate ⇌ Benzoylformate + H+ + NADH  (cytosol)
   Genes: WP_001289165.1 or WP_000799956.1 or EC950941_RS0100955

17. quercetin:oxygen 2,3-oxidoreductase (decyclizing)
   O2 + Quercetin ⇌ 2-Protocatechoylphloroglucinolcarboxylate + carbon monoxide  (cytosol)
   Genes: WP_000639811.1

18. (R)-(+)-Citronellal:NAD+ Oxidoreductase
   H2O + NAD+ + (R)-(+)-Citronellal ⇌ Citronellate + 2 H+ + NADH  (cytosol)
   Genes: WP_001289165.1 or WP_000799956.1 or EC950941_RS0100955

19. (S)-(-)-Citronellal:NAD+ Oxidoreductase
   H2O + NAD+ + (S)-3,7-Dimethyloct-6-enal ⇌ Citronellate + 2 H+ + NADH  (cytosol)
   Genes: WP_000799956.1 or EC950941_RS0100955 or WP_001289165.1

20. thiomorpholine-3-carboxylate:NADP+ 5,6-oxidoreductase
   NADP+ + Thiomorpholine 3-carboxylate ⇌ 3,4-Dehydrothiomorpholine-3-carboxylate + H+ + NADPH  (cytosol)
   Genes: WP_001028095.1 or EC950941_RS0111235

21. thiomorpholine-3-carboxylate:NAD+ 5,6-oxidoreductase
   NAD+ + Thiomorpholine 3-carboxylate ⇌ 3,4-Dehydrothiomorpholine-3-carboxylate + H+ + NADH  (cytosol)
   Genes: WP_001028095.1 or EC950941_RS0111235

22. violaxanthin-neoxanthin isomerase (epoxide-opening)
   Violaxanthin ⇌ Neoxanthin  (cytosol)
   Genes: EC950941_RS0110075 or EC950941_RS0106070

23. violaxanthin-neoxanthin isomerase (epoxide-opening)
   9-cis-Neoxanthin ⇌ 9-cis-Violaxanthin  (cytosol)
   Genes: EC950941_RS0110075 or EC950941_RS0106070

Subsystem: Flavonoid, isoflavonoid, and polyphenol metabolism